AGORA2 Campylobacter coli 86119: Others
Organism: Campylobacter coli 86119
3 reactions and 4 genes.

1. NADPH protein-disulfide oxidoreductase (PRODTHLOX)
   NADP+ + Protein dithiol <=> H+ + NADPH + Protein disulfide  (cytosol)
   Genes: CCO16_RS02485

2. triphosphoribosyl-dephospho-CoA synthase (TPRDPCOAS)
   ATP + Dephospho-CoA + H+ <=> Adenine + 2-(5-triphosphoribosyl)-3-dephospho-CoA  (cytosol)
   Genes: WP_002777621.1 or CCO16_RS05845

3. Peptide-methionine thioredoxin-disulfide S-oxidoreductase (TRDOXOX)
   H2O + Peptide-L-methionine + Oxidized thioredoxin <=> Peptide-L-methionine (R)-S-oxide + Reduced thioredoxin  (cytosol)
   Genes: CCO16_RS02035